Methane metabolism in [Clostridium] sp. CAG:217 / Clostridiales bacterium CIM:MAG 317 1 (metagenomic species pangenome msp_0285)
Subsystem of Gut microbiome atlas model msp_0285, a genome-scale metabolic model of [Clostridium] sp. CAG:217 / Clostridiales bacterium CIM:MAG 317 1 (metagenomic species pangenome msp_0285). It holds 8 reactions.
The model file names no subsystems; reactions are grouped by the subsystem or pathway that their identifiers have in BiGG, VMH, KEGG or MetaCyc, so a group may be only a fragment of its pathway.

- H2O + CO + Oxidizedferredoxin <=> CO2 + 3 H+ + Reducedferredoxin in the cytosol. carbon-monoxide,water:ferredoxin oxidoreductase (EC 1.2.7.4), no gene assigned.
- H2O + Formylmethanofuran <=> Formate + Methanofuran in the cytosol. rxn07849 (EC 1.2.99.5), no gene assigned.
- NADP + Formate => NADPH + CO2 in the cytosol. Formate:NADP+ oxidoreductase (EC 1.2.1.43), no gene assigned.
- ATP + D-fructose-6-phosphate => ADP + D-fructose-1,6-bisphosphate in the cytosol. ATP:D-fructose-6-phosphate 1-phosphotransferase (EC 2.7.1.11), no gene assigned.
- H2O + D-fructose-1,6-bisphosphate => Phosphate + H+ + D-fructose-6-phosphate in the cytosol. D-Fructose-1,6-bisphosphate 1-phosphohydrolase (EC 3.1.3.11), no gene assigned.
- D-fructose-1,6-bisphosphate <=> Glycerone-phosphate + Glyceraldehyde3-phosphate in the cytosol. D-Fructose-1,6-bisphosphate D-glyceraldehyde-3-phosphate-lyase (EC 4.1.2.13), no gene assigned.
- Reduced coenzyme F420 + 5,10-Methylenetetrahydromethanopterin <=> Coenzyme F420 + 5-Methyl-H4MPT in the cytosol. 5,10-Methylenetetrahydromethanopterin:coenzyme-F420 oxidoreductase (EC 1.5.99.11), no gene assigned.
- Coenzyme F420 + H2 => Reduced coenzyme F420 in the cytosol. Hydrogen:(acceptor) oxidoreductase (EC 1.12.98.1), no gene assigned.